myo-inositol biosynthesis in Bifidobacterium animalis
Subsystem of YL2 (AGStecher/OMM12-Resource), a genome-scale metabolic model of Bifidobacterium animalis. It holds 4 reactions and 1 gene.

1. 1D-myo-inositol-3-phosphate lyase (isomerizing) (rxn05072_c0), EC 5.5.1.4
   D-glucose-6-phosphate <=> Inositol 3-phosphate  (cytosol)
   Genes: QQQ89740_1

2. 1D-myo-inositol-3-phosphate lyase (isomerizing) (rxn15668_c0), EC 5.5.1.4
   6-O-phosphonato-alpha-D-glucopyranose <=> Inositol 3-phosphate  (cytosol)
   Genes: QQQ89740_1

3. 1D-myo-inositol-3-phosphate lyase (isomerizing) (rxn15669_c0), EC 5.5.1.4
   beta-D-Glucose 6-phosphate <=> Inositol 3-phosphate  (cytosol)
   Genes: QQQ89740_1

4. myo-Inositol Synthesis (rxn33927_c0), EC 5.5.1.4
   H2O + D-glucose-6-phosphate => Phosphate + L-Inositol  (cytosol)
   Genes: QQQ89740_1